AGORA2 Staphylococcus aureus subsp aureus TCH70: Histidine metabolism
Organism: Staphylococcus aureus subsp aureus TCH70
17 reactions and 16 genes.

reaction | equation | compartment | EC | gene rule | PMID
ATP phosphoribosyltransferase | ATP + 5-Phospho-alpha-D-ribose 1-diphosphate -> Diphosphate + 1-(5-Phosphoribosyl)-ATP | cytosol | 2.4.2.17 | 548475.3.1485_2.peg | -
phosphoribosyl-ATP pyrophosphatase | H2O + 1-(5-Phosphoribosyl)-ATP -> H+ + Diphosphate + 1-(5-Phosphoribosyl)-AMP | cytosol | 3.6.1.31 | 548475.3.1493_5_4.peg | -
phosphoribosyl-AMP cyclohydrolase | H2O + 1-(5-Phosphoribosyl)-AMP -> 1-(5-Phosphoribosyl)-5-[(5-phosphoribosylamino)methylideneamino]imidazole-4-carboxamide | cytosol | 3.5.4.19 | 548475.3.1493_5_4.peg | -
1-(5-phosphoribosyl)-5-[(5-phosphoribosylamino)methylideneamino)imidazole-4-carboxamide isomerase | 1-(5-Phosphoribosyl)-5-[(5-phosphoribosylamino)methylideneamino]imidazole-4-carboxamide <-> 5-[(5-phospho-1-deoxyribulos-1-ylamino)methylideneamino]-1-(5-phosphoribosyl)imidazole-4-carboxamide | cytosol | 5.3.1.16 | 548475.3.1491_6.peg | -
Imidazole-glycerol-3-phosphate synthase | L-glutamine + 5-[(5-phospho-1-deoxyribulos-1-ylamino)methylideneamino]-1-(5-phosphoribosyl)imidazole-4-carboxamide -> 5-Amino-1-(5-Phospho-D-ribosyl)imidazole-4-carboxamide + D-erythro-1-(Imidazol-4-yl)glycerol 3-phosphate + L-glutamate + H+ | cytosol | 2.4.2.- | 548475.3.1490_7.peg | -
imidazoleglycerol-phosphate dehydratase | D-erythro-1-(Imidazol-4-yl)glycerol 3-phosphate -> H2O + 3-(Imidazol-4-yl)-2-oxopropyl phosphate | cytosol | 4.2.1.19 | 548475.3.1489_8.peg | -
Histidinol-phosphate aminotransferase (EC 2.6.1.9) | 2-Oxoglutarate + L-Histidinol phosphate <-> L-glutamate + 3-(Imidazol-4-yl)-2-oxopropyl phosphate | cytosol | 2.6.1.9 | HMPREF0773_RS16500 and HMPREF0773_RS26035 | -
histidinol-phosphatase | H2O + L-Histidinol phosphate -> L-Histidinol + phosphate | cytosol | 3.1.3.15 | - | -
histidinol dehydrogenase | H2O + L-Histidinol + 2 NAD+ -> 3 H+ + L-histidine + 2 NADH | cytosol | 1.1.1.23 | 548475.3.1487_15.peg | -
Histidase | L-histidine -> Ammonium + Urocanate | cytosol | 4.3.1.3 | HMPREF0773_RS16295 | -
Urocanase | H2O + Urocanate -> 4-Imidazolone-5-propanoate | cytosol | 4.2.1.49 | HMPREF0773_RS18205 | -
Imidazolonepropionase | 4-Imidazolone-5-propanoate + H2O -> N-Formimidoyl-L-glutamate + H+ | cytosol | 3.5.2.7 | HMPREF0773_RS18210 | -
formimidoylglutamase | N-Formimidoyl-L-glutamate + H2O + H+ -> Formamide + L-glutamate | cytosol | 3.5.3.8 | HMPREF0773_RS18195 | -
L-histidinol:NAD+ oxidoreductase | L-Histidinol + NAD+ <-> H+ + L-Histidinal + NADH | cytosol | - | HMPREF0773_RS16495 | -
L-histidinal:NAD+ oxidoreductase | H2O + L-Histidinal + NAD+ -> 2 H+ + L-histidine + NADH | cytosol | - | HMPREF0773_RS16495 | -
Imidazole Acetaldeyde Dehydrogenase | H2O + imidazole-4-acetaldehyde + NAD+ -> 2 H+ + imidazol-4-ylacetate + NADH | cytosol | 1.2.1.3 | HMPREF0773_RS20110 or HMPREF0773_RS19205 | -
iad[c] amidohydrolase | H2O + Indole-3-acetamide -> indole-3-acetate + Ammonium | cytosol | 3.5.1.4 | HMPREF0773_RS19650 | -